# Cardiolipin Biosynthesis CL(i-13:0/i-18:0/i-19:0/20:0) (SMP0463651)

Organism: Homo sapiens
Category: Metabolic

## Description
Cardiolipin (CL) is an important component of the inner mitochondrial membrane where it constitutes about 20% of the total lipid composition. It is essential for the optimal function of numerous enzymes that are involved in mitochondrial energy metabolism (Wikipedia). Cardiolipin biosynthesis occurs mainly in the mitochondria, but there also exists an alternative synthesis route for CDP-diacylglycerol that takes place in the endoplasmic reticulum. This second route may supplement this pathway. All membrane-localized enzymes are coloured dark green in the image. First, dihydroxyacetone phosphate (or glycerone phosphate) from glycolysis is used by the cytosolic enzyme glycerol-3-phosphate dehydrogenase [NAD(+)] to synthesize sn-glycerol 3-phosphate. Second, the mitochondrial outer membrane enzyme glycerol-3-phosphate acyltransferase esterifies an acyl-group to the sn-1 position of sn-glycerol 3-phosphate to form 1-acyl-sn-glycerol 3-phosphate (lysophosphatidic acid or LPA). Third, the enzyme 1-acyl-sn-glycerol-3-phosphate acyltransferase converts LPA into phosphatidic acid (PA or 1,2-diacyl-sn-glycerol 3-phosphate) by esterifying an acyl-group to the sn-2 position of the glycerol backbone. PA is then transferred to the inner mitochondrial membrane to continue cardiolipin synthesis. Fourth, magnesium-dependent phosphatidate cytidylyltransferase catalyzes the conversion of PA into CDP-diacylglycerol. Fifth, CDP-diacylglycerol--glycerol-3-phosphate 3-phosphatidyltransferase synthesizes phosphatidylglycerophosphate (PGP). Sixth, phosphatidylglycerophosphatase and protein-tyrosine phosphatase dephosphorylates PGP to form phosphatidylglycerol (PG). Last, cardiolipin synthase catalyzes the synthesis of cardiolipin by transferring a phosphatidyl group from a second CDP-diacylglycerol to PG. It requires a divalent metal cation cofactor.

## References
PMID 16678169, PMID 21173190, PMID 22409430, PMID 16460752, PMID 24549054, PMID 7772607, PMID 14702039, PMID 17974005